Histidine metabolism in an organism or community that the file does not name
Subsystem of SRR9220281.asm1 (Gibbons-Lab/2021_microbiome_course_data), a genome-scale metabolic model of an organism or community that the file does not name. It holds 14 reactions and 14 genes.
The model file names no subsystems; reactions are grouped by the subsystem or pathway that their identifiers have in BiGG, VMH, KEGG or MetaCyc, so a group may be only a fragment of its pathway.

reaction | equation | compartment | EC | gene rule | PMID
GluForTx: Formimidoyltransferase cyclodeaminase | N-Formimidoyl-L-glutamate + 5,6,7,8-Tetrahydrofolate → 5-Formiminotetrahydrofolate + L-Glutamate | cytosol | 2.1.2.5, 4.3.1.4 | - | -
HSTPT: Histidinol-phosphate transaminase | L-Glutamate + 3-(Imidazol-4-yl)-2-oxopropyl phosphate → 2-Oxoglutarate + L-Histidinol phosphate | cytosol | 2.6.1.9 | k141_17_46 or k141_26_75 or k141_74_91 or (k141_17_46 and k141_70_22) or (k141_70_22 and k141_74_91) | -
HISTP: Histidinol-phosphatase | H2O + L-Histidinol phosphate → L-Histidinol + Phosphate | cytosol | 3.1.3.15 | k141_15_131 or k141_15_51 | -
HDH: Histidinol dehydrogenase, cytosol | H2O + L-Histidinol + 2 NAD+ → 3 H+ + L-Histidine + 2 NADH | cytosol | 1.1.1.23 | k141_15_52 | -
HISTD: Histidinol dehydrogenase | H2O + L-Histidinol + 2 NAD+ → 3 H+ + L-Histidine + 2 NADH | cytosol | 1.1.1.23 | k141_15_52 | -
HISTDa: Histidinol dehydrogenase step (Histidinal forming) | L-Histidinol + NAD+ ⇌ H+ + L-histidinal + NADH | cytosol | - | k141_15_52 | -
HISTDb: Histidinol dehydrogenase (histidine forming) | H2O + L-histidinal + NAD+ → 2 H+ + L-Histidine + NADH | cytosol | - | k141_15_52 | -
PRPPS: Phosphoribosylpyrophosphate synthetase | ATP + Alpha-D-Ribose 5-phosphate ⇌ AMP + H+ + 5-Phospho-alpha-D-ribose 1-diphosphate | cytosol | 2.7.6.1 | k141_57_52 or k141_74_56 | -
ATPPRT: ATP phosphoribosyltransferase | ATP + 5-Phospho-alpha-D-ribose 1-diphosphate → Diphosphate + 1-(5-Phosphoribosyl)-ATP | cytosol | 2.4.2.17 | k141_15_53 or k141_15_54 or (k141_15_53 and k141_15_54) | -
PRATPP: Phosphoribosyl-ATP pyrophosphatase | H2O + 1-(5-Phosphoribosyl)-ATP → H+ + Diphosphate + 1-(5-Phosphoribosyl)-AMP | cytosol | 3.6.1.31 | k141_15_50 or k141_15_52 | -
PRAMPC: Phosphoribosyl-AMP cyclohydrolase | H2O + 1-(5-Phosphoribosyl)-AMP → 1-(5-Phosphoribosyl)-5-[(5-phosphoribosylamino)methylideneamino]imidazole-4-carboxamide | cytosol | 3.5.4.19 | k141_15_50 or k141_15_52 | -
PRMICI: 1-(5-phosphoribosyl)-5-[(5-phosphoribosylamino)methylideneamino)imidazole-4-carboxamide isomerase | 1-(5-Phosphoribosyl)-5-[(5-phosphoribosylamino)methylideneamino]imidazole-4-carboxamide ⇌ 5-[(5-phospho-1-deoxyribulos-1-ylamino)methylideneamino]-1-(5-phosphoribosyl)imidazole-4-carboxamide | cytosol | 5.3.1.16 | k141_17_90 or k141_70_23 | -
IG3PS: Imidazole-glycerol-3-phosphate synthase | L-Glutamine + 5-[(5-phospho-1-deoxyribulos-1-ylamino)methylideneamino]-1-(5-phosphoribosyl)imidazole-4-carboxamide → 5-Amino-1-(5-Phospho-D-ribosyl)imidazole-4-carboxamide + D-erythro-1-(Imidazol-4-yl)glycerol 3-phosphate + L-Glutamate + H+ | cytosol | 2.4.2.-, 4.1.3.- | k141_70_22 or k141_70_23 or (k141_70_22 and k141_70_23) | -
IGPDH: Imidazoleglycerol-phosphate dehydratase | D-erythro-1-(Imidazol-4-yl)glycerol 3-phosphate → H2O + 3-(Imidazol-4-yl)-2-oxopropyl phosphate | cytosol | 4.2.1.19 | k141_15_51 | -